Reactions with no subsystem in Saccharomyces cerevisiae S288C (part 37 of 121)
Subsystem of modelSCE_Hemoglobin (edkerk/pcSecYeastSpecies), a genome-scale metabolic model of Saccharomyces cerevisiae S288C. It holds 21256 reactions and 874 genes.

8085. YLR130C ERAD misfold sec Kar2p complex
   11 H2O + 11 ATP + YLR130C -> 11 H+ + 11 phosphate + 11 ADP + YLR130C_misf  (endoplasmic reticulum)

8086. YLR130C_ERAD2B
   YLR130C_misf -> YLR130C_misf_G1  (endoplasmic reticulum)

8087. YLR130C_ER no real function3
   YLR130C_misf_G1 -> YLR130C_misf_G2  (endoplasmic reticulum)

8088. YLR130C_ER no real function4
   YLR130C_misf_G2 -> YLR130C_misf_G3  (endoplasmic reticulum)

8089. YLR130C_GPImisfoldII
   YLR130C_misf_G3 -> YLR130C_misf_G4  (endoplasmic reticulum)

8090. YLR130C_Survaliancecplx formation of misfoled protein_Yos9p_Hrd3p_Hrd1p_Usa1p_Der1p
   YLR130C_misf_G4 -> YLR130C_misf_G5  (endoplasmic reticulum)

8091. YLR130C_cycle_accumulation
   YLR130C_misf -> YLR130C_misf2  (endoplasmic reticulum)

8092. YLR130C cycle accumulation sec acc kar2p complex
   110 H2O + 110 ATP + YLR130C_misf2 -> 110 H+ + 110 phosphate + 110 ADP + YLR130C_misfolding_acc  (endoplasmic reticulum)

8093. YLR130C ERAD sec Dsk2p Rad23p Uba1p complex
   YLR130C_misf_G6 -> YLR130C_misfolding  (cytoplasm)

8094. YLR130C_degradation_misfolding_c
   YLR130C_misfolding -> YLR130C_subunit  (cytoplasm)

8095. r_YLR130C_subunit_degradation
   521 H2O + 521 ATP + YLR130C_subunit -> 521 H+ + 521 phosphate + 27 L-glutamate + 10 L-methionine + 33 L-alanine + 7 L-glutamine + 521 ADP + 15 L-aspartate + 34 L-glycine + 10 L-arginine + 15 L-asparagine + 32 L-serine + 5 L-cysteine + 15 L-histidine + 30 L-isoleucine + 17 L-proline + 22 L-threonine + 6 L-tryptophan + 13 L-tyrosine + 43 L-leucine + 14 L-lysine + 28 L-phenylalanine + 26 L-valine  (cytoplasm)

8096. YLR130C_COPII_TransM_ERGL1B_sec_Sec12p_Sar1p_Sec23p_Sec24p_Bet1p_Bos1p_complex Pre budding complex forming for soluble proteins
   H2O + GTP + YLR130C -> H+ + phosphate + GDP + YLR130C_COP_coated  (endoplasmic reticulum)

8097. YLR130C Mature
   YLR130C -> YLR130C_mature  (Golgi)

8098. YLR138W ERAD misfold sec Kar2p complex
   25 H2O + 25 ATP + YLR138W -> 25 H+ + 25 phosphate + 25 ADP + YLR138W_misf  (endoplasmic reticulum)

8099. YLR138W_ERAD2B
   YLR138W_misf -> YLR138W_misf_G1  (endoplasmic reticulum)

8100. YLR138W_ER no real function3
   YLR138W_misf_G1 -> YLR138W_misf_G2  (endoplasmic reticulum)

8101. YLR138W_ER no real function4
   YLR138W_misf_G2 -> YLR138W_misf_G3  (endoplasmic reticulum)

8102. YLR138W_GPImisfoldII
   YLR138W_misf_G3 -> YLR138W_misf_G4  (endoplasmic reticulum)

8103. YLR138W_Survaliancecplx formation of misfoled protein_Yos9p_Hrd3p_Hrd1p_Usa1p_Der1p
   YLR138W_misf_G4 -> YLR138W_misf_G5  (endoplasmic reticulum)

8104. YLR138W_cycle_accumulation
   YLR138W_misf -> YLR138W_misf2  (endoplasmic reticulum)

8105. YLR138W cycle accumulation sec acc kar2p complex
   250 H2O + 250 ATP + YLR138W_misf2 -> 250 H+ + 250 phosphate + 250 ADP + YLR138W_misfolding_acc  (endoplasmic reticulum)

8106. YLR138W ERAD sec Dsk2p Rad23p Uba1p complex
   YLR138W_misf_G6 -> YLR138W_misfolding  (cytoplasm)

8107. YLR138W_degradation_misfolding_c
   YLR138W_misfolding -> YLR138W_subunit  (cytoplasm)

8108. r_YLR138W_subunit_degradation
   1280 H2O + 1280 ATP + YLR138W_subunit -> 1280 H+ + 1280 phosphate + 82 L-glutamate + 24 L-methionine + 63 L-alanine + 21 L-glutamine + 1280 ADP + 56 L-aspartate + 78 L-glycine + 58 L-arginine + 49 L-asparagine + 86 L-serine + 12 L-cysteine + 14 L-histidine + 69 L-isoleucine + 43 L-proline + 52 L-threonine + 15 L-tryptophan + 22 L-tyrosine + 92 L-leucine + 57 L-lysine + 38 L-phenylalanine + 55 L-valine  (cytoplasm)

8109. YLR138W_COPII_TransM_ERGL1B_sec_Sec12p_Sar1p_Sec23p_Sec24p_Bet1p_Bos1p_complex Pre budding complex forming for soluble proteins
   H2O + GTP + YLR138W -> H+ + phosphate + GDP + YLR138W_COP_coated  (endoplasmic reticulum)

8110. YLR138W Mature
   YLR138W -> YLR138W_mature  (Golgi)

8111. YLR142W folding into m
   YLR142W_peptide -> YLR142W_folding  (mitochondrion)

8112. YLR142W Misfolding
   YLR142W_folding -> YLR142W_misfolding  (mitochondrion)

8113. YLR142W Misfolding
   YLR142W_misfolding -> YLR142W_subunit  (mitochondrion)

8114. YLR151C folding into p
   YLR151C_peptide -> YLR151C_folding  (peroxisome)

8115. YLR151C Misfolding
   YLR151C_folding -> YLR151C_misfolding  (peroxisome)

8116. YLR151C Misfolding
   YLR151C_misfolding -> YLR151C_subunit  (peroxisome)

8117. YLR155C_degradation_misfolding_c
   YLR155C_misfolding -> YLR155C_subunit  (cytoplasm)

8118. r_YLR155C_subunit_degradation
   438 H2O + 438 ATP + YLR155C_subunit -> 438 H+ + 438 phosphate + 18 L-glutamate + 7 L-methionine + 30 L-alanine + 9 L-glutamine + 438 ADP + 19 L-aspartate + 34 L-glycine + 8 L-arginine + 17 L-asparagine + 33 L-serine + 2 L-cysteine + 4 L-histidine + 23 L-isoleucine + 17 L-proline + 24 L-threonine + 3 L-tryptophan + 19 L-tyrosine + 29 L-leucine + 12 L-lysine + 10 L-phenylalanine + 20 L-valine  (cytoplasm)

8119. YLR155C M8 GLNG Golgi N linked glycosylation I sec Och1p complex
   3 GDP-alpha-D-mannose + YLR155C_M8 -> 3 GDP + YLR155C_M8_GNG_G1  (Golgi)

8120. YLR155C M8 GLNG Golgi N linked glycosylation II sec MPOLI complex
   27 GDP-alpha-D-mannose + YLR155C_M8_GNG_G1 -> 27 GDP + YLR155C_M8_GNG_G2  (Golgi)

8121. YLR155C M8 GLNG Golgi N linked glycosylation III sec MPoLII complex
   90 GDP-alpha-D-mannose + YLR155C_M8_GNG_G2 -> 90 GDP + YLR155C_M8_GNG_G3  (Golgi)

8122. YLR155C M8 GLNG Golgi N linked glycosylation II sec Mnn1p Mnn2p Mnn5p complex
   3 GDP-alpha-D-mannose + YLR155C_M8_GNG_G3 -> 3 GDP + YLR155C_M8_GNG_G4  (Golgi)

8123. YLR155C_M8_GNG_G4 Mature
   YLR155C_M8_GNG_G4 -> YLR155C_M8_GNG_G4_mature  (Golgi)

8124. YLR157C_degradation_misfolding_c
   YLR157C_misfolding -> YLR157C_subunit  (cytoplasm)

8125. r_YLR157C_subunit_degradation
   438 H2O + 438 ATP + YLR157C_subunit -> 438 H+ + 438 phosphate + 18 L-glutamate + 7 L-methionine + 30 L-alanine + 9 L-glutamine + 438 ADP + 19 L-aspartate + 34 L-glycine + 8 L-arginine + 17 L-asparagine + 33 L-serine + 2 L-cysteine + 4 L-histidine + 23 L-isoleucine + 17 L-proline + 24 L-threonine + 3 L-tryptophan + 19 L-tyrosine + 29 L-leucine + 12 L-lysine + 10 L-phenylalanine + 20 L-valine  (cytoplasm)

8126. YLR157C M8 GLNG Golgi N linked glycosylation I sec Och1p complex
   3 GDP-alpha-D-mannose + YLR157C_M8 -> 3 GDP + YLR157C_M8_GNG_G1  (Golgi)

8127. YLR157C M8 GLNG Golgi N linked glycosylation II sec MPOLI complex
   27 GDP-alpha-D-mannose + YLR157C_M8_GNG_G1 -> 27 GDP + YLR157C_M8_GNG_G2  (Golgi)

8128. YLR157C M8 GLNG Golgi N linked glycosylation III sec MPoLII complex
   90 GDP-alpha-D-mannose + YLR157C_M8_GNG_G2 -> 90 GDP + YLR157C_M8_GNG_G3  (Golgi)

8129. YLR157C M8 GLNG Golgi N linked glycosylation II sec Mnn1p Mnn2p Mnn5p complex
   3 GDP-alpha-D-mannose + YLR157C_M8_GNG_G3 -> 3 GDP + YLR157C_M8_GNG_G4  (Golgi)

8130. YLR157C_M8_GNG_G4 Mature
   YLR157C_M8_GNG_G4 -> YLR157C_M8_GNG_G4_mature  (Golgi)

8131. YLR158C_degradation_misfolding_c
   YLR158C_misfolding -> YLR158C_subunit  (cytoplasm)

8132. r_YLR158C_subunit_degradation
   438 H2O + 438 ATP + YLR158C_subunit -> 438 H+ + 438 phosphate + 18 L-glutamate + 7 L-methionine + 30 L-alanine + 9 L-glutamine + 438 ADP + 19 L-aspartate + 34 L-glycine + 8 L-arginine + 17 L-asparagine + 33 L-serine + 2 L-cysteine + 4 L-histidine + 23 L-isoleucine + 17 L-proline + 24 L-threonine + 3 L-tryptophan + 19 L-tyrosine + 29 L-leucine + 12 L-lysine + 10 L-phenylalanine + 20 L-valine  (cytoplasm)

8133. YLR158C M8 GLNG Golgi N linked glycosylation I sec Och1p complex
   3 GDP-alpha-D-mannose + YLR158C_M8 -> 3 GDP + YLR158C_M8_GNG_G1  (Golgi)

8134. YLR158C M8 GLNG Golgi N linked glycosylation II sec MPOLI complex
   27 GDP-alpha-D-mannose + YLR158C_M8_GNG_G1 -> 27 GDP + YLR158C_M8_GNG_G2  (Golgi)

8135. YLR158C M8 GLNG Golgi N linked glycosylation III sec MPoLII complex
   90 GDP-alpha-D-mannose + YLR158C_M8_GNG_G2 -> 90 GDP + YLR158C_M8_GNG_G3  (Golgi)

8136. YLR158C M8 GLNG Golgi N linked glycosylation II sec Mnn1p Mnn2p Mnn5p complex
   3 GDP-alpha-D-mannose + YLR158C_M8_GNG_G3 -> 3 GDP + YLR158C_M8_GNG_G4  (Golgi)

8137. YLR158C_M8_GNG_G4 Mature
   YLR158C_M8_GNG_G4 -> YLR158C_M8_GNG_G4_mature  (Golgi)

8138. YLR160C_degradation_misfolding_c
   YLR160C_misfolding -> YLR160C_subunit  (cytoplasm)

8139. r_YLR160C_subunit_degradation
   438 H2O + 438 ATP + YLR160C_subunit -> 438 H+ + 438 phosphate + 18 L-glutamate + 7 L-methionine + 30 L-alanine + 9 L-glutamine + 438 ADP + 19 L-aspartate + 34 L-glycine + 8 L-arginine + 17 L-asparagine + 33 L-serine + 2 L-cysteine + 4 L-histidine + 23 L-isoleucine + 17 L-proline + 24 L-threonine + 3 L-tryptophan + 19 L-tyrosine + 29 L-leucine + 12 L-lysine + 10 L-phenylalanine + 20 L-valine  (cytoplasm)

8140. YLR160C M8 GLNG Golgi N linked glycosylation I sec Och1p complex
   3 GDP-alpha-D-mannose + YLR160C_M8 -> 3 GDP + YLR160C_M8_GNG_G1  (Golgi)

8141. YLR160C M8 GLNG Golgi N linked glycosylation II sec MPOLI complex
   27 GDP-alpha-D-mannose + YLR160C_M8_GNG_G1 -> 27 GDP + YLR160C_M8_GNG_G2  (Golgi)

8142. YLR160C M8 GLNG Golgi N linked glycosylation III sec MPoLII complex
   90 GDP-alpha-D-mannose + YLR160C_M8_GNG_G2 -> 90 GDP + YLR160C_M8_GNG_G3  (Golgi)

8143. YLR160C M8 GLNG Golgi N linked glycosylation II sec Mnn1p Mnn2p Mnn5p complex
   3 GDP-alpha-D-mannose + YLR160C_M8_GNG_G3 -> 3 GDP + YLR160C_M8_GNG_G4  (Golgi)

8144. YLR160C_M8_GNG_G4 Mature
   YLR160C_M8_GNG_G4 -> YLR160C_M8_GNG_G4_mature  (Golgi)

8145. YLR164W folding into m
   YLR164W_peptide -> YLR164W_folding  (mitochondrion)

8146. YLR164W Misfolding
   YLR164W_folding -> YLR164W_misfolding  (mitochondrion)

8147. YLR164W Misfolding
   YLR164W_misfolding -> YLR164W_subunit  (mitochondrion)

8148. YLR201C folding into m
   YLR201C_peptide -> YLR201C_folding  (mitochondrion)

8149. YLR201C Misfolding
   YLR201C_folding -> YLR201C_misfolding  (mitochondrion)

8150. YLR201C Misfolding
   YLR201C_misfolding -> YLR201C_subunit  (mitochondrion)

8151. YLR214W_degradation_misfolding_c
   YLR214W_misfolding -> YLR214W_subunit  (cytoplasm)

8152. r_YLR214W_subunit_degradation
   863 H2O + 863 ATP + YLR214W_subunit -> 863 H+ + 863 phosphate + 30 L-glutamate + 19 L-methionine + 39 L-alanine + 14 L-glutamine + 863 ADP + 23 L-aspartate + 30 L-glycine + 29 L-arginine + 37 L-asparagine + 59 L-serine + 16 L-cysteine + 16 L-histidine + 47 L-isoleucine + 22 L-proline + 35 L-threonine + 16 L-tryptophan + 33 L-tyrosine + 62 L-leucine + 47 L-lysine + 42 L-phenylalanine + 49 L-valine  (cytoplasm)

8153. YLR214W M8 GLNG Golgi N linked glycosylation I sec Och1p complex
   3 GDP-alpha-D-mannose + YLR214W_M8 -> 3 GDP + YLR214W_M8_GNG_G1  (Golgi)

8154. YLR214W M8 GLNG Golgi N linked glycosylation II sec MPOLI complex
   27 GDP-alpha-D-mannose + YLR214W_M8_GNG_G1 -> 27 GDP + YLR214W_M8_GNG_G2  (Golgi)

8155. YLR214W M8 GLNG Golgi N linked glycosylation III sec MPoLII complex
   90 GDP-alpha-D-mannose + YLR214W_M8_GNG_G2 -> 90 GDP + YLR214W_M8_GNG_G3  (Golgi)

8156. YLR214W M8 GLNG Golgi N linked glycosylation II sec Mnn1p Mnn2p Mnn5p complex
   3 GDP-alpha-D-mannose + YLR214W_M8_GNG_G3 -> 3 GDP + YLR214W_M8_GNG_G4  (Golgi)

8157. YLR214W_M8_GNG_G4 Mature
   YLR214W_M8_GNG_G4 -> YLR214W_M8_GNG_G4_mature  (Golgi)

8158. YLR237W ERAD misfold sec Kar2p complex
   15 H2O + 15 ATP + YLR237W -> 15 H+ + 15 phosphate + 15 ADP + YLR237W_misf  (endoplasmic reticulum)

8159. YLR237W_ERAD2B
   YLR237W_misf -> YLR237W_misf_G1  (endoplasmic reticulum)

8160. YLR237W_ER no real function3
   YLR237W_misf_G1 -> YLR237W_misf_G2  (endoplasmic reticulum)

8161. YLR237W_ER no real function4
   YLR237W_misf_G2 -> YLR237W_misf_G3  (endoplasmic reticulum)

8162. YLR237W_GPImisfoldII
   YLR237W_misf_G3 -> YLR237W_misf_G4  (endoplasmic reticulum)

8163. YLR237W_Survaliancecplx formation of misfoled protein_Yos9p_Hrd3p_Hrd1p_Usa1p_Der1p
   YLR237W_misf_G4 -> YLR237W_misf_G5  (endoplasmic reticulum)

8164. YLR237W_cycle_accumulation
   YLR237W_misf -> YLR237W_misf2  (endoplasmic reticulum)

8165. YLR237W cycle accumulation sec acc kar2p complex
   150 H2O + 150 ATP + YLR237W_misf2 -> 150 H+ + 150 phosphate + 150 ADP + YLR237W_misfolding_acc  (endoplasmic reticulum)

8166. YLR237W ERAD sec Dsk2p Rad23p Uba1p complex
   YLR237W_misf_G6 -> YLR237W_misfolding  (cytoplasm)

8167. YLR237W_degradation_misfolding_c
   YLR237W_misfolding -> YLR237W_subunit  (cytoplasm)

8168. r_YLR237W_subunit_degradation
   777 H2O + 777 ATP + YLR237W_subunit -> 777 H+ + 777 phosphate + 23 L-glutamate + 21 L-methionine + 42 L-alanine + 9 L-glutamine + 777 ADP + 19 L-aspartate + 50 L-glycine + 14 L-arginine + 27 L-asparagine + 60 L-serine + 13 L-cysteine + 12 L-histidine + 44 L-isoleucine + 20 L-proline + 40 L-threonine + 21 L-tryptophan + 31 L-tyrosine + 44 L-leucine + 26 L-lysine + 45 L-phenylalanine + 38 L-valine  (cytoplasm)

8169. YLR237W_COPII_TransM_ERGL1B_sec_Sec12p_Sar1p_Sec23p_Sec24p_Bet1p_Bos1p_complex Pre budding complex forming for soluble proteins
   H2O + GTP + YLR237W -> H+ + phosphate + GDP + YLR237W_COP_coated  (endoplasmic reticulum)

8170. YLR237W Mature
   YLR237W -> YLR237W_mature  (Golgi)

8171. YLR239C folding into m
   YLR239C_peptide -> YLR239C_folding  (mitochondrion)

8172. YLR239C Misfolding
   YLR239C_folding -> YLR239C_misfolding  (mitochondrion)

8173. YLR239C Misfolding
   YLR239C_misfolding -> YLR239C_subunit  (mitochondrion)

8174. YLR240W ERAD misfold sec Kar2p complex
   22 H2O + 22 ATP + YLR240W -> 22 H+ + 22 phosphate + 22 ADP + YLR240W_misf  (endoplasmic reticulum)

8175. YLR240W_ERAD2B
   YLR240W_misf -> YLR240W_misf_G1  (endoplasmic reticulum)

8176. YLR240W_ER no real function3
   YLR240W_misf_G1 -> YLR240W_misf_G2  (endoplasmic reticulum)

8177. YLR240W_ER no real function4
   YLR240W_misf_G2 -> YLR240W_misf_G3  (endoplasmic reticulum)

8178. YLR240W_GPImisfoldII
   YLR240W_misf_G3 -> YLR240W_misf_G4  (endoplasmic reticulum)

8179. YLR240W_Survaliancecplx formation of misfoled protein_Yos9p_Hrd3p_Hrd1p_Usa1p_Der1p
   YLR240W_misf_G4 -> YLR240W_misf_G5  (endoplasmic reticulum)

8180. YLR240W_cycle_accumulation
   YLR240W_misf -> YLR240W_misf2  (endoplasmic reticulum)

8181. YLR240W cycle accumulation sec acc kar2p complex
   220 H2O + 220 ATP + YLR240W_misf2 -> 220 H+ + 220 phosphate + 220 ADP + YLR240W_misfolding_acc  (endoplasmic reticulum)

8182. YLR240W ERAD sec Dsk2p Rad23p Uba1p complex
   YLR240W_misf_G6 -> YLR240W_misfolding  (cytoplasm)

8183. YLR240W_degradation_misfolding_c
   YLR240W_misfolding -> YLR240W_subunit  (cytoplasm)

8184. r_YLR240W_subunit_degradation
   1137 H2O + 1137 ATP + YLR240W_subunit -> 1137 H+ + 1137 phosphate + 54 L-glutamate + 15 L-methionine + 29 L-alanine + 29 L-glutamine + 1137 ADP + 54 L-aspartate + 31 L-glycine + 44 L-arginine + 58 L-asparagine + 66 L-serine + 11 L-cysteine + 16 L-histidine + 61 L-isoleucine + 49 L-proline + 44 L-threonine + 11 L-tryptophan + 31 L-tyrosine + 121 L-leucine + 66 L-lysine + 39 L-phenylalanine + 47 L-valine  (cytoplasm)

8185. YLR240W_s_COPII_normal_ERGL1A_sec_Sec12p_Sar1p_Sec23p_Sec24p_Erv29p_Bet1p_Bos1p_complex Pre budding complex forming for soluble proteins
   H2O + GTP + YLR240W -> H+ + phosphate + GDP + YLR240W_COP_coated  (endoplasmic reticulum)

8186. YLR240W Mature
   YLR240W -> YLR240W_mature  (Golgi)

8187. YLR240W mature transportFromGolgiToOthercompartment
   YLR240W_mature -> YLR240W_folding  (Golgi)

8188. YLR242C_degradation_misfolding_c
   YLR242C_misfolding -> YLR242C_subunit  (cytoplasm)

8189. r_YLR242C_subunit_degradation
   417 H2O + 417 ATP + YLR242C_subunit -> 417 H+ + 417 phosphate + 9 L-glutamate + 8 L-methionine + 10 L-alanine + 8 L-glutamine + 417 ADP + 14 L-aspartate + 4 L-glycine + 9 L-arginine + 17 L-asparagine + 25 L-serine + 8 L-cysteine + 7 L-histidine + 33 L-isoleucine + 9 L-proline + 16 L-threonine + 9 L-tryptophan + 24 L-tyrosine + 50 L-leucine + 25 L-lysine + 18 L-phenylalanine + 19 L-valine  (cytoplasm)

8190. YLR242C M8 GLNG Golgi N linked glycosylation I sec Och1p complex
   GDP-alpha-D-mannose + YLR242C_M8 -> GDP + YLR242C_M8_GNG_G1  (Golgi)

8191. YLR242C M8 GLNG Golgi N linked glycosylation II sec MPOLI complex
   9 GDP-alpha-D-mannose + YLR242C_M8_GNG_G1 -> 9 GDP + YLR242C_M8_GNG_G2  (Golgi)

8192. YLR242C M8 GLNG Golgi N linked glycosylation III sec MPoLII complex
   30 GDP-alpha-D-mannose + YLR242C_M8_GNG_G2 -> 30 GDP + YLR242C_M8_GNG_G3  (Golgi)

8193. YLR242C M8 GLNG Golgi N linked glycosylation II sec Mnn1p Mnn2p Mnn5p complex
   GDP-alpha-D-mannose + YLR242C_M8_GNG_G3 -> GDP + YLR242C_M8_GNG_G4  (Golgi)

8194. YLR242C_M8_GNG_G4 Mature
   YLR242C_M8_GNG_G4 -> YLR242C_M8_GNG_G4_mature  (Golgi)

8195. YLR244C ERAD misfold sec Kar2p complex
   10 H2O + 10 ATP + YLR244C -> 10 H+ + 10 phosphate + 10 ADP + YLR244C_misf  (endoplasmic reticulum)

8196. YLR244C_ERAD2B
   YLR244C_misf -> YLR244C_misf_G1  (endoplasmic reticulum)

8197. YLR244C_ER no real function3
   YLR244C_misf_G1 -> YLR244C_misf_G2  (endoplasmic reticulum)

8198. YLR244C_ER no real function4
   YLR244C_misf_G2 -> YLR244C_misf_G3  (endoplasmic reticulum)

8199. YLR244C_GPImisfoldII
   YLR244C_misf_G3 -> YLR244C_misf_G4  (endoplasmic reticulum)

8200. YLR244C_Survaliancecplx formation of misfoled protein_Yos9p_Hrd3p_Hrd1p_Usa1p_Der1p
   YLR244C_misf_G4 -> YLR244C_misf_G5  (endoplasmic reticulum)

8201. YLR244C_cycle_accumulation
   YLR244C_misf -> YLR244C_misf2  (endoplasmic reticulum)

8202. YLR244C cycle accumulation sec acc kar2p complex
   100 H2O + 100 ATP + YLR244C_misf2 -> 100 H+ + 100 phosphate + 100 ADP + YLR244C_misfolding_acc  (endoplasmic reticulum)

8203. YLR244C ERAD sec Dsk2p Rad23p Uba1p complex
   YLR244C_misf_G6 -> YLR244C_misfolding  (cytoplasm)

8204. YLR244C_degradation_misfolding_c
   YLR244C_misfolding -> YLR244C_subunit  (cytoplasm)

8205. r_YLR244C_subunit_degradation
   503 H2O + 503 ATP + YLR244C_subunit -> 503 H+ + 503 phosphate + 25 L-glutamate + 9 L-methionine + 21 L-alanine + 11 L-glutamine + 503 ADP + 20 L-aspartate + 26 L-glycine + 15 L-arginine + 20 L-asparagine + 22 L-serine + 14 L-cysteine + 14 L-histidine + 22 L-isoleucine + 25 L-proline + 33 L-threonine + 4 L-tryptophan + 18 L-tyrosine + 24 L-leucine + 33 L-lysine + 9 L-phenylalanine + 23 L-valine  (cytoplasm)

8206. YLR244C_s_COPII_normal_ERGL1A_sec_Sec12p_Sar1p_Sec23p_Sec24p_Erv29p_Bet1p_Bos1p_complex Pre budding complex forming for soluble proteins
   H2O + GTP + YLR244C -> H+ + phosphate + GDP + YLR244C_COP_coated  (endoplasmic reticulum)

8207. YLR244C Mature
   YLR244C -> YLR244C_mature  (Golgi)

8208. YLR245C folding into n
   YLR245C_peptide -> YLR245C_folding  (nucleus)

8209. YLR245C Misfolding
   YLR245C_folding -> YLR245C_misfolding  (nucleus)

8210. YLR245C Misfolding
   YLR245C_misfolding -> YLR245C_subunit  (nucleus)

8211. YLR258W folding into n
   YLR258W_peptide -> YLR258W_folding  (nucleus)

8212. YLR258W Misfolding
   YLR258W_folding -> YLR258W_misfolding  (nucleus)

8213. YLR258W Misfolding
   YLR258W_misfolding -> YLR258W_subunit  (nucleus)

8214. YLR260W ERAD misfold sec Kar2p complex
   17 H2O + 17 ATP + YLR260W -> 17 H+ + 17 phosphate + 17 ADP + YLR260W_misf  (endoplasmic reticulum)

8215. YLR260W_ERAD2B
   YLR260W_misf -> YLR260W_misf_G1  (endoplasmic reticulum)

8216. YLR260W_ER no real function3
   YLR260W_misf_G1 -> YLR260W_misf_G2  (endoplasmic reticulum)

8217. YLR260W_ER no real function4
   YLR260W_misf_G2 -> YLR260W_misf_G3  (endoplasmic reticulum)

8218. YLR260W_GPImisfoldII
   YLR260W_misf_G3 -> YLR260W_misf_G4  (endoplasmic reticulum)

8219. YLR260W_Survaliancecplx formation of misfoled protein_Yos9p_Hrd3p_Hrd1p_Usa1p_Der1p
   YLR260W_misf_G4 -> YLR260W_misf_G5  (endoplasmic reticulum)

8220. YLR260W_cycle_accumulation
   YLR260W_misf -> YLR260W_misf2  (endoplasmic reticulum)

8221. YLR260W cycle accumulation sec acc kar2p complex
   170 H2O + 170 ATP + YLR260W_misf2 -> 170 H+ + 170 phosphate + 170 ADP + YLR260W_misfolding_acc  (endoplasmic reticulum)

8222. YLR260W ERAD sec Dsk2p Rad23p Uba1p complex
   YLR260W_misf_G6 -> YLR260W_misfolding  (cytoplasm)

8223. YLR260W_degradation_misfolding_c
   YLR260W_misfolding -> YLR260W_subunit  (cytoplasm)

8224. r_YLR260W_subunit_degradation
   893 H2O + 893 ATP + YLR260W_subunit -> 893 H+ + 893 phosphate + 46 L-glutamate + 17 L-methionine + 37 L-alanine + 13 L-glutamine + 893 ADP + 50 L-aspartate + 29 L-glycine + 37 L-arginine + 38 L-asparagine + 78 L-serine + 13 L-cysteine + 17 L-histidine + 52 L-isoleucine + 37 L-proline + 38 L-threonine + 3 L-tryptophan + 29 L-tyrosine + 55 L-leucine + 54 L-lysine + 21 L-phenylalanine + 24 L-valine  (cytoplasm)

8225. YLR260W_s_COPII_normal_ERGL1A_sec_Sec12p_Sar1p_Sec23p_Sec24p_Erv29p_Bet1p_Bos1p_complex Pre budding complex forming for soluble proteins
   H2O + GTP + YLR260W -> H+ + phosphate + GDP + YLR260W_COP_coated  (endoplasmic reticulum)

8226. YLR260W Mature
   YLR260W -> YLR260W_mature  (Golgi)

8227. YLR284C folding into p
   YLR284C_peptide -> YLR284C_folding  (peroxisome)

8228. YLR284C Misfolding
   YLR284C_folding -> YLR284C_misfolding  (peroxisome)

8229. YLR284C Misfolding
   YLR284C_misfolding -> YLR284C_subunit  (peroxisome)

8230. YLR286C_degradation_misfolding_c
   YLR286C_misfolding -> YLR286C_subunit  (cytoplasm)

8231. r_YLR286C_subunit_degradation
   704 H2O + 704 ATP + YLR286C_subunit -> 704 H+ + 704 phosphate + 21 L-glutamate + 3 L-methionine + 57 L-alanine + 24 L-glutamine + 704 ADP + 26 L-aspartate + 32 L-glycine + 4 L-arginine + 23 L-asparagine + 93 L-serine + 12 L-cysteine + 2 L-histidine + 21 L-isoleucine + 13 L-proline + 79 L-threonine + 6 L-tryptophan + 19 L-tyrosine + 44 L-leucine + 22 L-lysine + 23 L-phenylalanine + 19 L-valine  (cytoplasm)

8232. YLR286C M8 GLNG Golgi N linked glycosylation I sec Och1p complex
   GDP-alpha-D-mannose + YLR286C_M8 -> GDP + YLR286C_M8_GNG_G1  (Golgi)

8233. YLR286C M8 GLNG Golgi N linked glycosylation II sec MPOLI complex
   9 GDP-alpha-D-mannose + YLR286C_M8_GNG_G1 -> 9 GDP + YLR286C_M8_GNG_G2  (Golgi)

8234. YLR286C M8 GLNG Golgi N linked glycosylation III sec MPoLII complex
   30 GDP-alpha-D-mannose + YLR286C_M8_GNG_G2 -> 30 GDP + YLR286C_M8_GNG_G3  (Golgi)

8235. YLR286C M8 GLNG Golgi N linked glycosylation II sec Mnn1p Mnn2p Mnn5p complex
   GDP-alpha-D-mannose + YLR286C_M8_GNG_G3 -> GDP + YLR286C_M8_GNG_G4  (Golgi)

8236. YLR286C_M8_GNG_G4 Mature
   YLR286C_M8_GNG_G4 -> YLR286C_M8_GNG_G4_mature  (Golgi)

8237. YLR295C folding into m
   YLR295C_peptide -> YLR295C_folding  (mitochondrion)

8238. YLR295C Misfolding
   YLR295C_folding -> YLR295C_misfolding  (mitochondrion)

8239. YLR295C Misfolding
   YLR295C_misfolding -> YLR295C_subunit  (mitochondrion)

8240. YLR299W_degradation_misfolding_c
   YLR299W_misfolding -> YLR299W_subunit  (cytoplasm)

8241. r_YLR299W_subunit_degradation
   830 H2O + 830 ATP + YLR299W_subunit -> 830 H+ + 830 phosphate + 36 L-glutamate + 21 L-methionine + 40 L-alanine + 13 L-glutamine + 830 ADP + 46 L-aspartate + 51 L-glycine + 25 L-arginine + 34 L-asparagine + 55 L-serine + 4 L-cysteine + 17 L-histidine + 37 L-isoleucine + 30 L-proline + 31 L-threonine + 11 L-tryptophan + 18 L-tyrosine + 66 L-leucine + 37 L-lysine + 25 L-phenylalanine + 43 L-valine  (cytoplasm)

8242. YLR299W M8 GLNG Golgi N linked glycosylation I sec Och1p complex
   6 GDP-alpha-D-mannose + YLR299W_M8 -> 6 GDP + YLR299W_M8_GNG_G1  (Golgi)

8243. YLR299W M8 GLNG Golgi N linked glycosylation II sec MPOLI complex
   54 GDP-alpha-D-mannose + YLR299W_M8_GNG_G1 -> 54 GDP + YLR299W_M8_GNG_G2  (Golgi)

8244. YLR299W M8 GLNG Golgi N linked glycosylation III sec MPoLII complex
   180 GDP-alpha-D-mannose + YLR299W_M8_GNG_G2 -> 180 GDP + YLR299W_M8_GNG_G3  (Golgi)

8245. YLR299W M8 GLNG Golgi N linked glycosylation II sec Mnn1p Mnn2p Mnn5p complex
   6 GDP-alpha-D-mannose + YLR299W_M8_GNG_G3 -> 6 GDP + YLR299W_M8_GNG_G4  (Golgi)

8246. YLR299W_M8_GNG_G4 Mature
   YLR299W_M8_GNG_G4 -> YLR299W_M8_GNG_G4_mature  (Golgi)

8247. YLR300W_degradation_misfolding_c
   YLR300W_misfolding -> YLR300W_subunit  (cytoplasm)

8248. r_YLR300W_subunit_degradation
   557 H2O + 557 ATP + YLR300W_subunit -> 557 H+ + 557 phosphate + 27 L-glutamate + 6 L-methionine + 26 L-alanine + 19 L-glutamine + 557 ADP + 38 L-aspartate + 31 L-glycine + 17 L-arginine + 28 L-asparagine + 29 L-serine + 7 L-cysteine + 11 L-histidine + 25 L-isoleucine + 16 L-proline + 19 L-threonine + 15 L-tryptophan + 27 L-tyrosine + 34 L-leucine + 16 L-lysine + 18 L-phenylalanine + 21 L-valine  (cytoplasm)

8249. YLR300W M8 GLNG Golgi N linked glycosylation I sec Och1p complex
   2 GDP-alpha-D-mannose + YLR300W_M8 -> 2 GDP + YLR300W_M8_GNG_G1  (Golgi)

8250. YLR300W M8 GLNG Golgi N linked glycosylation II sec MPOLI complex
   18 GDP-alpha-D-mannose + YLR300W_M8_GNG_G1 -> 18 GDP + YLR300W_M8_GNG_G2  (Golgi)

8251. YLR300W M8 GLNG Golgi N linked glycosylation III sec MPoLII complex
   60 GDP-alpha-D-mannose + YLR300W_M8_GNG_G2 -> 60 GDP + YLR300W_M8_GNG_G3  (Golgi)

8252. YLR300W M8 GLNG Golgi N linked glycosylation II sec Mnn1p Mnn2p Mnn5p complex
   2 GDP-alpha-D-mannose + YLR300W_M8_GNG_G3 -> 2 GDP + YLR300W_M8_GNG_G4  (Golgi)

8253. YLR300W_M8_GNG_G4 Mature
   YLR300W_M8_GNG_G4 -> YLR300W_M8_GNG_G4_mature  (Golgi)

8254. YLR305C ERAD misfold sec Kar2p complex
   48 H2O + 48 ATP + YLR305C -> 48 H+ + 48 phosphate + 48 ADP + YLR305C_misf  (endoplasmic reticulum)

8255. YLR305C_ERAD2B
   YLR305C_misf -> YLR305C_misf_G1  (endoplasmic reticulum)

8256. YLR305C_ER no real function3
   YLR305C_misf_G1 -> YLR305C_misf_G2  (endoplasmic reticulum)

8257. YLR305C_ER no real function4
   YLR305C_misf_G2 -> YLR305C_misf_G3  (endoplasmic reticulum)

8258. YLR305C_GPImisfoldII
   YLR305C_misf_G3 -> YLR305C_misf_G4  (endoplasmic reticulum)

8259. YLR305C_Survaliancecplx formation of misfoled protein_Yos9p_Hrd3p_Hrd1p_Usa1p_Der1p
   YLR305C_misf_G4 -> YLR305C_misf_G5  (endoplasmic reticulum)

8260. YLR305C_cycle_accumulation
   YLR305C_misf -> YLR305C_misf2  (endoplasmic reticulum)

8261. YLR305C cycle accumulation sec acc kar2p complex
   480 H2O + 480 ATP + YLR305C_misf2 -> 480 H+ + 480 phosphate + 480 ADP + YLR305C_misfolding_acc  (endoplasmic reticulum)

8262. YLR305C ERAD sec Dsk2p Rad23p Uba1p complex
   YLR305C_misf_G6 -> YLR305C_misfolding  (cytoplasm)

8263. YLR305C_degradation_misfolding_c
   YLR305C_misfolding -> YLR305C_subunit  (cytoplasm)

8264. r_YLR305C_subunit_degradation
   2470 H2O + 2470 ATP + YLR305C_subunit -> 2470 H+ + 2470 phosphate + 104 L-glutamate + 36 L-methionine + 121 L-alanine + 66 L-glutamine + 2470 ADP + 99 L-aspartate + 80 L-glycine + 75 L-arginine + 90 L-asparagine + 177 L-serine + 28 L-cysteine + 44 L-histidine + 147 L-isoleucine + 71 L-proline + 123 L-threonine + 16 L-tryptophan + 69 L-tyrosine + 227 L-leucine + 127 L-lysine + 107 L-phenylalanine + 94 L-valine  (cytoplasm)

8265. YLR305C_s_COPII_normal_ERGL1A_sec_Sec12p_Sar1p_Sec23p_Sec24p_Erv29p_Bet1p_Bos1p_complex Pre budding complex forming for soluble proteins
   H2O + GTP + YLR305C -> H+ + phosphate + GDP + YLR305C_COP_coated  (endoplasmic reticulum)

8266. YLR305C Mature
   YLR305C -> YLR305C_mature  (Golgi)

8267. YLR307W_degradation_misfolding_c
   YLR307W_misfolding -> YLR307W_subunit  (cytoplasm)

8268. r_YLR307W_subunit_degradation
   360 H2O + 360 ATP + YLR307W_subunit -> 360 H+ + 360 phosphate + 21 L-glutamate + 5 L-methionine + 12 L-alanine + 9 L-glutamine + 360 ADP + 23 L-aspartate + 16 L-glycine + 13 L-arginine + 12 L-asparagine + 11 L-serine + 6 L-cysteine + 6 L-histidine + 24 L-isoleucine + 16 L-proline + 23 L-threonine + 8 L-tryptophan + 11 L-tyrosine + 24 L-leucine + 12 L-lysine + 13 L-phenylalanine + 13 L-valine  (cytoplasm)

8269. YLR307W M8 GLNG Golgi N linked glycosylation I sec Och1p complex
   4 GDP-alpha-D-mannose + YLR307W_M8 -> 4 GDP + YLR307W_M8_GNG_G1  (Golgi)

8270. YLR307W M8 GLNG Golgi N linked glycosylation II sec MPOLI complex
   36 GDP-alpha-D-mannose + YLR307W_M8_GNG_G1 -> 36 GDP + YLR307W_M8_GNG_G2  (Golgi)

8271. YLR307W M8 GLNG Golgi N linked glycosylation III sec MPoLII complex
   120 GDP-alpha-D-mannose + YLR307W_M8_GNG_G2 -> 120 GDP + YLR307W_M8_GNG_G3  (Golgi)

8272. YLR307W M8 GLNG Golgi N linked glycosylation II sec Mnn1p Mnn2p Mnn5p complex
   4 GDP-alpha-D-mannose + YLR307W_M8_GNG_G3 -> 4 GDP + YLR307W_M8_GNG_G4  (Golgi)

8273. YLR307W_M8_GNG_G4 Mature
   YLR307W_M8_GNG_G4 -> YLR307W_M8_GNG_G4_mature  (Golgi)

8274. YLR308W_degradation_misfolding_c
   YLR308W_misfolding -> YLR308W_subunit  (cytoplasm)

8275. r_YLR308W_subunit_degradation
   373 H2O + 373 ATP + YLR308W_subunit -> 373 H+ + 373 phosphate + 14 L-glutamate + 3 L-methionine + 11 L-alanine + 14 L-glutamine + 373 ADP + 27 L-aspartate + 15 L-glycine + 9 L-arginine + 15 L-asparagine + 21 L-serine + 6 L-cysteine + 13 L-histidine + 22 L-isoleucine + 15 L-proline + 19 L-threonine + 9 L-tryptophan + 8 L-tyrosine + 24 L-leucine + 15 L-lysine + 14 L-phenylalanine + 14 L-valine  (cytoplasm)

8276. YLR308W M8 GLNG Golgi N linked glycosylation I sec Och1p complex
   5 GDP-alpha-D-mannose + YLR308W_M8 -> 5 GDP + YLR308W_M8_GNG_G1  (Golgi)

8277. YLR308W M8 GLNG Golgi N linked glycosylation II sec MPOLI complex
   45 GDP-alpha-D-mannose + YLR308W_M8_GNG_G1 -> 45 GDP + YLR308W_M8_GNG_G2  (Golgi)

8278. YLR308W M8 GLNG Golgi N linked glycosylation III sec MPoLII complex
   150 GDP-alpha-D-mannose + YLR308W_M8_GNG_G2 -> 150 GDP + YLR308W_M8_GNG_G3  (Golgi)

8279. YLR308W M8 GLNG Golgi N linked glycosylation II sec Mnn1p Mnn2p Mnn5p complex
   5 GDP-alpha-D-mannose + YLR308W_M8_GNG_G3 -> 5 GDP + YLR308W_M8_GNG_G4  (Golgi)

8280. YLR308W_M8_GNG_G4 Mature
   YLR308W_M8_GNG_G4 -> YLR308W_M8_GNG_G4_mature  (Golgi)

8281. YLR328W folding into n
   YLR328W_peptide -> YLR328W_folding  (nucleus)

8282. YLR328W Misfolding
   YLR328W_folding -> YLR328W_misfolding  (nucleus)

8283. YLR328W Misfolding
   YLR328W_misfolding -> YLR328W_subunit  (nucleus)

8284. YLR342W folding into m
   YLR342W_peptide -> YLR342W_folding  (mitochondrion)

8285. YLR342W Misfolding
   YLR342W_folding -> YLR342W_misfolding  (mitochondrion)

8286. YLR342W Misfolding
   YLR342W_misfolding -> YLR342W_subunit  (mitochondrion)

8287. YLR348C folding into m
   YLR348C_peptide -> YLR348C_folding  (mitochondrion)

8288. YLR348C Misfolding
   YLR348C_folding -> YLR348C_misfolding  (mitochondrion)

8289. YLR348C Misfolding
   YLR348C_misfolding -> YLR348C_subunit  (mitochondrion)

8290. YLR354C folding into n
   YLR354C_peptide -> YLR354C_folding  (nucleus)

8291. YLR354C Misfolding
   YLR354C_folding -> YLR354C_misfolding  (nucleus)

8292. YLR354C Misfolding
   YLR354C_misfolding -> YLR354C_subunit  (nucleus)

8293. YLR355C folding into m
   YLR355C_peptide -> YLR355C_folding  (mitochondrion)

8294. YLR355C Misfolding
   YLR355C_folding -> YLR355C_misfolding  (mitochondrion)

8295. YLR355C Misfolding
   YLR355C_misfolding -> YLR355C_subunit  (mitochondrion)

8296. YLR372W ERAD misfold sec Kar2p complex
   9 H2O + 9 ATP + YLR372W -> 9 H+ + 9 phosphate + 9 ADP + YLR372W_misf  (endoplasmic reticulum)

8297. YLR372W_ERAD2B
   YLR372W_misf -> YLR372W_misf_G1  (endoplasmic reticulum)

8298. YLR372W_ER no real function3
   YLR372W_misf_G1 -> YLR372W_misf_G2  (endoplasmic reticulum)

8299. YLR372W_ER no real function4
   YLR372W_misf_G2 -> YLR372W_misf_G3  (endoplasmic reticulum)

8300. YLR372W_GPImisfoldII
   YLR372W_misf_G3 -> YLR372W_misf_G4  (endoplasmic reticulum)

8301. YLR372W sec Cue1p Ubc6p Ubc7p Hrd1p Hrd3p Der1p complex
   YLR372W_misf_G4 -> YLR372W_misf_G5  (endoplasmic reticulum)

8302. YLR372W_ERADM2_sec_Cue1p_Ubc6p_Ubc7p_Doa10p_complex
   YLR372W_misf_G4 -> YLR372W_misf_G5  (endoplasmic reticulum)

8303. YLR372W_cycle_accumulation
   YLR372W_misf -> YLR372W_misf2  (endoplasmic reticulum)

8304. YLR372W cycle accumulation sec acc kar2p complex
   90 H2O + 90 ATP + YLR372W_misf2 -> 90 H+ + 90 phosphate + 90 ADP + YLR372W_misfolding_acc  (endoplasmic reticulum)

8305. YLR372W ERAD sec Dsk2p Rad23p Uba1p complex
   YLR372W_misf_G6 -> YLR372W_misfolding  (cytoplasm)

8306. YLR372W_degradation_misfolding_c
   YLR372W_misfolding -> YLR372W_subunit  (cytoplasm)

8307. r_YLR372W_subunit_degradation
   448 H2O + 448 ATP + YLR372W_subunit -> 448 H+ + 448 phosphate + 12 L-glutamate + 5 L-methionine + 21 L-alanine + 11 L-glutamine + 448 ADP + 4 L-aspartate + 19 L-glycine + 7 L-arginine + 12 L-asparagine + 30 L-serine + 5 L-cysteine + 10 L-histidine + 27 L-isoleucine + 8 L-proline + 23 L-threonine + 8 L-tryptophan + 24 L-tyrosine + 44 L-leucine + 22 L-lysine + 26 L-phenylalanine + 28 L-valine  (cytoplasm)

8308. YLR372W_COPII_TransM_ERGL1B_sec_Sec12p_Sar1p_Sec23p_Sec24p_Bet1p_Bos1p_complex Pre budding complex forming for soluble proteins
   H2O + GTP + YLR372W -> H+ + phosphate + GDP + YLR372W_COP_coated  (endoplasmic reticulum)

8309. YLR372W Mature
   YLR372W -> YLR372W_mature  (Golgi)

8310. YLR372W_mature_GLER3_final demand
   YLR372W_mature -> YLR372W_folding  (endoplasmic reticulum)

8311. YLR382C folding into m
   YLR382C_peptide -> YLR382C_folding  (mitochondrion)

8312. YLR382C Misfolding
   YLR382C_folding -> YLR382C_misfolding  (mitochondrion)

8313. YLR382C Misfolding
   YLR382C_misfolding -> YLR382C_subunit  (mitochondrion)

8314. YLR386W ERAD misfold sec Kar2p complex
   22 H2O + 22 ATP + YLR386W -> 22 H+ + 22 phosphate + 22 ADP + YLR386W_misf  (endoplasmic reticulum)

8315. YLR386W_ERAD2B
   YLR386W_misf -> YLR386W_misf_G1  (endoplasmic reticulum)

8316. YLR386W_ER no real function3
   YLR386W_misf_G1 -> YLR386W_misf_G2  (endoplasmic reticulum)

8317. YLR386W_ER no real function4
   YLR386W_misf_G2 -> YLR386W_misf_G3  (endoplasmic reticulum)

8318. YLR386W_GPImisfoldII
   YLR386W_misf_G3 -> YLR386W_misf_G4  (endoplasmic reticulum)

8319. YLR386W_Survaliancecplx formation of misfoled protein_Yos9p_Hrd3p_Hrd1p_Usa1p_Der1p
   YLR386W_misf_G4 -> YLR386W_misf_G5  (endoplasmic reticulum)

8320. YLR386W_cycle_accumulation
   YLR386W_misf -> YLR386W_misf2  (endoplasmic reticulum)

8321. YLR386W cycle accumulation sec acc kar2p complex
   220 H2O + 220 ATP + YLR386W_misf2 -> 220 H+ + 220 phosphate + 220 ADP + YLR386W_misfolding_acc  (endoplasmic reticulum)

8322. YLR386W ERAD sec Dsk2p Rad23p Uba1p complex
   YLR386W_misf_G6 -> YLR386W_misfolding  (cytoplasm)

8323. YLR386W_degradation_misfolding_c
   YLR386W_misfolding -> YLR386W_subunit  (cytoplasm)

8324. r_YLR386W_subunit_degradation
   1144 H2O + 1144 ATP + YLR386W_subunit -> 1144 H+ + 1144 phosphate + 56 L-glutamate + 21 L-methionine + 46 L-alanine + 36 L-glutamine + 1144 ADP + 59 L-aspartate + 31 L-glycine + 37 L-arginine + 56 L-asparagine + 81 L-serine + 13 L-cysteine + 15 L-histidine + 68 L-isoleucine + 31 L-proline + 40 L-threonine + 5 L-tryptophan + 28 L-tyrosine + 125 L-leucine + 56 L-lysine + 34 L-phenylalanine + 43 L-valine  (cytoplasm)

8325. YLR386W_s_COPII_normal_ERGL1A_sec_Sec12p_Sar1p_Sec23p_Sec24p_Erv29p_Bet1p_Bos1p_complex Pre budding complex forming for soluble proteins
   H2O + GTP + YLR386W -> H+ + phosphate + GDP + YLR386W_COP_coated  (endoplasmic reticulum)

8326. YLR386W Mature
   YLR386W -> YLR386W_mature  (Golgi)

8327. YLR393W folding into m
   YLR393W_peptide -> YLR393W_folding  (mitochondrion)

8328. YLR393W Misfolding
   YLR393W_folding -> YLR393W_misfolding  (mitochondrion)

8329. YLR393W Misfolding
   YLR393W_misfolding -> YLR393W_subunit  (mitochondrion)

8330. YLR395C folding into m
   YLR395C_peptide -> YLR395C_folding  (mitochondrion)

8331. YLR395C Misfolding
   YLR395C_folding -> YLR395C_misfolding  (mitochondrion)

8332. YLR395C Misfolding
   YLR395C_misfolding -> YLR395C_subunit  (mitochondrion)

8333. YLR420W folding into n
   YLR420W_peptide -> YLR420W_folding  (nucleus)

8334. YLR420W Misfolding
   YLR420W_folding -> YLR420W_misfolding  (nucleus)

8335. YLR420W Misfolding
   YLR420W_misfolding -> YLR420W_subunit  (nucleus)

8336. YLR447C ERAD misfold sec Kar2p complex
   9 H2O + 9 ATP + YLR447C -> 9 H+ + 9 phosphate + 9 ADP + YLR447C_misf  (endoplasmic reticulum)

8337. YLR447C_ERAD2B
   YLR447C_misf -> YLR447C_misf_G1  (endoplasmic reticulum)

8338. YLR447C_ER no real function3
   YLR447C_misf_G1 -> YLR447C_misf_G2  (endoplasmic reticulum)

8339. YLR447C_ER no real function4
   YLR447C_misf_G2 -> YLR447C_misf_G3  (endoplasmic reticulum)

8340. YLR447C_GPImisfoldII
   YLR447C_misf_G3 -> YLR447C_misf_G4  (endoplasmic reticulum)

8341. YLR447C_Survaliancecplx formation of misfoled protein_Yos9p_Hrd3p_Hrd1p_Usa1p_Der1p
   YLR447C_misf_G4 -> YLR447C_misf_G5  (endoplasmic reticulum)

8342. YLR447C_cycle_accumulation
   YLR447C_misf -> YLR447C_misf2  (endoplasmic reticulum)

8343. YLR447C cycle accumulation sec acc kar2p complex
   90 H2O + 90 ATP + YLR447C_misf2 -> 90 H+ + 90 phosphate + 90 ADP + YLR447C_misfolding_acc  (endoplasmic reticulum)

8344. YLR447C ERAD sec Dsk2p Rad23p Uba1p complex
   YLR447C_misf_G6 -> YLR447C_misfolding  (cytoplasm)

8345. YLR447C_degradation_misfolding_c
   YLR447C_misfolding -> YLR447C_subunit  (cytoplasm)

8346. r_YLR447C_subunit_degradation
   448 H2O + 448 ATP + YLR447C_subunit -> 448 H+ + 448 phosphate + 28 L-glutamate + 9 L-methionine + 20 L-alanine + 16 L-glutamine + 448 ADP + 24 L-aspartate + 16 L-glycine + 15 L-arginine + 22 L-asparagine + 24 L-serine + 6 L-cysteine + 5 L-histidine + 24 L-isoleucine + 9 L-proline + 22 L-threonine + 4 L-tryptophan + 21 L-tyrosine + 38 L-leucine + 12 L-lysine + 17 L-phenylalanine + 14 L-valine  (cytoplasm)

8347. YLR447C_s_COPII_normal_ERGL1A_sec_Sec12p_Sar1p_Sec23p_Sec24p_Erv29p_Bet1p_Bos1p_complex Pre budding complex forming for soluble proteins
   H2O + GTP + YLR447C -> H+ + phosphate + GDP + YLR447C_COP_coated  (endoplasmic reticulum)

8348. YLR447C Mature
   YLR447C -> YLR447C_mature  (Golgi)

8349. YLR450W_degradation_misfolding_c
   YLR450W_misfolding -> YLR450W_subunit  (cytoplasm)

8350. r_YLR450W_subunit_degradation
   1331 H2O + 1331 ATP + YLR450W_subunit -> 1331 H+ + 1331 phosphate + 51 L-glutamate + 25 L-methionine + 75 L-alanine + 29 L-glutamine + 1331 ADP + 44 L-aspartate + 54 L-glycine + 36 L-arginine + 55 L-asparagine + 97 L-serine + 18 L-cysteine + 20 L-histidine + 81 L-isoleucine + 41 L-proline + 61 L-threonine + 7 L-tryptophan + 42 L-tyrosine + 118 L-leucine + 57 L-lysine + 42 L-phenylalanine + 72 L-valine  (cytoplasm)

8351. YLR450W M8 GLNG Golgi N linked glycosylation I sec Och1p complex
   2 GDP-alpha-D-mannose + YLR450W_M8 -> 2 GDP + YLR450W_M8_GNG_G1  (Golgi)